Shewanella_woodyi_ATCC_51908_SEED_model (yw595/SEED): Lysine Biosynthesis DAP Pathway
Organism: Shewanella woodyi ATCC 51908
9 reactions and 9 genes.

reaction | equation | compartment | EC | gene rule | PMID
N6-Acetyl-LL-2,6-diaminoheptanedioate amidohydrolase | H2O + N-acetyl-LL-2,6-diaminopimelate <-> Acetate + LL-2,6-Diaminopimelate | cytosol | 3.5.1.47 | peg.3337 | -
LL-2,6-Diaminoheptanedioate 2-epimerase | LL-2,6-Diaminopimelate <-> meso-2,6-Diaminopimelate | cytosol | 5.1.1.7 | peg.483 | -
meso-2,6-Diaminoheptanedioate carboxy-lyase | H+ + meso-2,6-Diaminopimelate -> CO2 + L-Lysine | cytosol | 4.1.1.20 | peg.482 | -
N-Succinyl-LL-2,6-diaminoheptanedioate amidohydrolase | H2O + N-Succinyl-L-2,6-diaminopimelate <-> Succinate + LL-2,6-Diaminopimelate | cytosol | 3.5.1.18 | peg.2165 | -
L-Aspartate-4-semialdehyde hydro-lyase (adding pyruvate and | Pyruvate + L-Aspartate4-semialdehyde -> 2 H2O + H+ + Dihydrodipicolinate | cytosol | 4.2.1.52 | peg.2154 | -
2,3,4,5-Tetrahydrodipicolinate:NADP+ oxidoreductase | NADP + tetrahydrodipicolinate <-> NADPH + H+ + Dihydrodipicolinate | cytosol | 1.3.1.26 | peg.3536 | -
Acetyl-CoA:L-2,3,4,5-tetrahydrodipicolinate N2-acetyltransferase | H2O + Acetyl-CoA + tetrahydrodipicolinate <-> CoA + L-2-Acetamido-6-oxopimelate | cytosol | 2.3.1.89 | peg.1648 | -
Succinyl-CoA:2,3,4,5-tetrahydropyridine-2,6-dicarboxylate | H2O + Succinyl-CoA + tetrahydrodipicolinate <-> CoA + N-Succinyl-L-2-amino-6-oxopimelate | cytosol | 2.3.1.117 | peg.3249 | -
N-Succinyl-L-2,6-diaminoheptanedioate:2-ocoglytarate | 2-Oxoglutarate + N-Succinyl-L-2,6-diaminopimelate <-> L-Glutamate + N-Succinyl-L-2-amino-6-oxopimelate | cytosol | 2.6.1.17 | peg.649 | -

Genes: peg.482, peg.3337, peg.483, peg.2154, peg.1648, peg.2165, peg.3249, peg.3536, peg.649